Tyrosine metabolism in Escherichia coli 53638
Subsystem of AGORA2 Escherichia coli 53638, a genome-scale metabolic model of Escherichia coli 53638, version 2.01. It holds 17 reactions and 25 genes.

- 3,4-Dihydroxymandelaldehyde + H+ + NADH <-> 3,4-Dihydroxyphenylethyleneglycol + NAD+ in the cytosol. 3, 4-Dihydroxyphenylethyleneglycol:NAD+ Oxidoreductase (EC 1.1.1.1), encoded by WP_001058802.1 or EC53638_RS22730 or WP_000855625.1 or EC53638_RS23940 or EC53638_RS07405 or EC53638_RS11285.
- 3-Hydroxyphenylacetate + H+ + NADH + O2 -> (3,4-dihydroxyphenyl)acetate + H2O + NAD+ in the cytosol. 3-Hydroxyphenylacetate,NADH:oxygen oxidoreductase (3-hydroxylating) (EC 1.14.13.3), encoded by EC53638_RS07175.
- (3,4-dihydroxyphenyl)acetate + O2 -> 5-Carboxymethyl-2-hydroxymuconate semialdehyde + H+ in the cytosol. 3,4-dihydroxyphenylacetate 2,3-dioxygenase (EC 1.13.11.15), encoded by (WP_000516990.1 or EC53638_RS07145) or (EC53638_RS07145 or WP_000516990.1).
- 5-Carboxymethyl-2-hydroxymuconate semialdehyde + H2O + NAD+ -> 5-Carboxymethyl-2-hydroxymuconate + 2 H+ + NADH in the cytosol. 4 carboxy 2 hydroxymuconate 6 semialdehyde dehydrogenase (EC 1.1.1.312), encoded by WP_000757510.1 or EC53638_RS07140.
- 5-Carboxymethyl-2-hydroxymuconate <-> 5-Carboxy-2-oxohept-3-enedioate in the cytosol. 5 carboxymethyl 2 hydroxymuconate delta isomerase (EC 5.3.3.10), encoded by EC53638_RS07150.
- 5-Carboxy-2-oxohept-3-enedioate + H+ -> 2-Hydroxyhepta-2-4-dienedioate + CO2 in the cytosol. 5 carboxy 2 oxohept 3 enedioate decarboxylation (EC 4.1.1.68), encoded by EC53638_RS07135.
- 2-Hydroxyhepta-2-4-dienedioate <-> 2-Oxohept-3-ene-1,7-dioate in the cytosol. 2-hydroxyhepta-2,4-diene-1,7-dioate isomerase (EC 4.1.1.68), encoded by WP_000679090.1 or EC53638_RS07135.
- 2-Oxohept-3-ene-1,7-dioate + H2O -> 2,4-Dihydroxyhept-2-enedioate in the cytosol. 2-oxo-hept-3-ene-1,7-dioate hydratase (EC 4.2.1.-), encoded by EC53638_RS07155 or WP_000459750.1.
- 2,4-Dihydroxyhept-2-enedioate -> Pyruvate + Succinic semialdehyde in the cytosol. 2,4-dihydroxyhept-2-ene-1,7-dioic acid aldolase (EC 4.1.2.52), encoded by EC53638_RS07160.
- 4-hydroxyphenylacetate + H+ + NADH + O2 -> (3,4-dihydroxyphenyl)acetate + H2O + NAD+ in the cytosol. 4-hydroxyphenylacetate,nadh[c]:oxygen oxidoreductase (3-hydroxylating) (EC 1.14.13.3), encoded by EC53638_RS07175.
- L-Arogenate + NAD+ <-> CO2 + NADH + L-tyrosine in the cytosol. Arogenate dehydrogenase (NAD+) (EC 1.3.1.43), encoded by 344610.7.3652_10_23.peg.
- S-Adenosyl-L-methionine + NADPH + L-tyrosine <-> 5-Deoxyadenosine + H+ + Iminoglycine + L-methionine + NADP+ + p-Cresol in the cytosol. 2-iminoacetate synthase, encoded by 344610.7.2158.peg.
- 2-Oxoglutarate + L-tyrosine <-> 3-(4-hydroxyphenyl)pyruvate + L-glutamate in the cytosol. Tyrosine Transaminase (EC 2.6.1.1, 2.6.1.5, 2.6.1.57, 2.6.1.9), encoded by 344610.7.2086_16.peg or 344610.7.4454_20.peg or 344610.7.731_21.peg.
- 3-(4-hydroxyphenyl)pyruvate + O2 -> CO2 + homogentisate in the cytosol. 4-Hydroxyphenylpyruvate:Oxygen Oxidoreductase (EC 1.13.11.27), encoded by EC53638_RS07695 or EC53638_RS07695.
- Maleylpyruvate <-> 3-Fumarylpyruvate in the cytosol. 3-Maleylpyruvate cis-trans-isomerase, encoded by WP_000861334.1.
- NAD+ + Prephenate -> 3-(4-hydroxyphenyl)pyruvate + CO2 + NADH in the cytosol. prephenate dehydrogenase (EC 1.3.1.12), encoded by 344610.7.3652_10_23.peg.
- NADP+ + Prephenate -> 3-(4-hydroxyphenyl)pyruvate + CO2 + NADPH in the cytosol. PrephenateNADP+ oxidoreductase(decarboxylating) (EC 1.3.1.13), encoded by EC53638_RS16405.

Genes: 344610.7.2158.peg, WP_001058802.1, EC53638_RS22730, WP_000855625.1, EC53638_RS23940, EC53638_RS07405, EC53638_RS11285, EC53638_RS07695, EC53638_RS07175, WP_000757510.1, EC53638_RS07140, EC53638_RS07135, EC53638_RS07150, EC53638_RS07160, WP_000516990.1, EC53638_RS07145, WP_000679090.1, 344610.7.3652_10_23.peg, WP_000861334.1, EC53638_RS07155, WP_000459750.1, EC53638_RS16405, 344610.7.2086_16.peg, 344610.7.4454_20.peg, 344610.7.731_21.peg